# Lysine degradation - Staphylococcus aureus subsp. aureus TW20 (MRSA)
KEGG pathway suw00310
Organism: Staphylococcus aureus subsp. aureus TW20 (MRSA) (Prokaryotes > Bacteria > Bacilli > Staphylococcus)
Projected from a reference pathway through KEGG orthologs, so not all of it need apply to this organism.
Class: Metabolism > Amino acid metabolism

[Reactions]
  Glutaryl-CoA => Crotonoyl-CoA. Glutaryl-CoA + Electron-transferring flavoprotein <=> Crotonoyl-CoA + Reduced electron-transferring flavoprotein + CO2 (R02488, EC 1.3.8.6). Catalysed by glutaryl-CoA dehydrogenase: fadD (SATW20_02340).
  Acetoacetyl-CoA => Acetyl-CoA. 2 Acetyl-CoA <=> CoA + Acetoacetyl-CoA (R00238, EC 2.3.1.9). Catalysed by acetyl-CoA C-acetyltransferase: thl (SATW20_04220), SATW20_06450.
  [Dihydrolipoyllysine-residue succinyltransferase] S-glutaryldihydrolipoyllysine => Glutaryl-CoA. Glutaryl-CoA + Enzyme N6-(dihydrolipoyl)lysine <=> CoA + [Dihydrolipoyllysine-residue succinyltransferase] S-glutaryldihydrolipoyllysine (R02571, EC 2.3.1.61). Catalysed by 2-oxoglutarate dehydrogenase E2 component (dihydrolipoamide succinyltransferase): odhB (SATW20_14130).
  Enzyme N6-(dihydrolipoyl)lysine => Enzyme N6-(lipoyl)lysine. Enzyme N6-(dihydrolipoyl)lysine + NAD+ <=> Enzyme N6-(lipoyl)lysine + NADH + H+ (R07618, EC 1.8.1.4). Catalysed by dihydrolipoyl dehydrogenase: pdhD (SATW20_10910), bfmBC (SATW20_15150).
  D-Lysine <=> 6-Amino-2-oxohexanoate. D-Lysine + 2-Oxo acid <=> 6-Amino-2-oxohexanoate + D-Amino acid (R02851, EC 2.6.1.21). Catalysed by D-alanine transaminase: dat (SATW20_17400).
  4-Trimethylammoniobutanal => 4-Trimethylammoniobutanoate. 4-Trimethylammoniobutanal + NAD+ + H2O <=> 4-Trimethylammoniobutanoate + NADH + H+ (R03283, EC 1.2.1.3). Catalysed by aldehyde dehydrogenase (NAD+): SATW20_01780, SATW20_22600.
